Amino sugar and nucleotide sugar metabolism in Helicobacter pylori SouthAfrica20
Subsystem of 1352356.3 (emmamglass/PATHGENN), a genome-scale metabolic model of Helicobacter pylori SouthAfrica20. It holds 16 reactions and 12 genes.
The model file names no subsystems; reactions are grouped by the subsystem or pathway that their identifiers have in BiGG, VMH, KEGG or MetaCyc, so a group may be only a fragment of its pathway.
Identifiers like hpys:HPSA20_1156 are KEGG genes, often of other species, which seem to stand in for this genome's matching genes.

1. Udp-4-Amino-4,6-Dideoxy-N-Acetyl-Beta-L-Altrosamine:2-Oxoglutarate Aminotransferase (rxn16666_c), EC 2.6.1.92
   UDP-2-acetamido-4-amino-2,4,6-trideoxy-beta-L-altrose + 2-Oxoglutarate ⇌ UDP-2-acetamido-2,6-dideoxy-beta-L-arabino-4-hexulose + L-Glutamate  (cytosol)
   Genes: hpys:HPSA20_1156

2. CDP-4-dehydro-3,6-dideoxy-D-glucose:NAD+ 3-oxydoreductase (rxn02432_c), EC 1.17.1.1
   CDP-4-dehydro-3,6-dideoxy-D-glucose + H2O + NAD ⇌ CDP-4-dehydro-6-deoxy-D-glucose + NADH + H+  (cytosol)
   Genes: app:CAP2UW1_1324

3. CDP-4-dehydro-3,6-dideoxy-D-glucose:NADP+ 3-oxydoreductase (rxn02433_c), EC 1.17.1.1
   H2O + NADP + CDP-4-dehydro-3,6-dideoxy-D-glucose ⇌ NADPH + H+ + CDP-4-dehydro-6-deoxy-D-glucose  (cytosol)
   Genes: app:CAP2UW1_1324

4. CTP:N-acetylneuraminate cytidylyltransferase (rxn15146_c), EC 2.7.7.43
   5-acetamido-3,5-dideoxy-D-glycero-beta-D-galacto-non-2-ulopyranosonate + CTP → CMP-N-acetylneuraminate + PPi + H+  (cytosol)
   Genes: cji:CJSA_1085

5. Ctp:N-Glycoloylneuraminate Cytidylyltransferase (rxn02943_c), EC 2.7.7.43
   NeuNGc + CTP → CMP-NeuNGc + PPi + H+  (cytosol)
   Genes: cji:CJSA_1085

6. chitobiose N-acetylglucosaminohydrolase (rxn15005_c), EC 3.2.1.52
   Chitobiose + H2O ⇌ 2 N-Acetyl-beta-D-glucosamine  (cytosol)
   Genes: gdj:Gdia_1396

7. Phosphoglucosamine Mutase (rxn32450_c), EC 5.4.2.10
   D-Glucosamine phosphate ⇌ D-Glucosamine1-phosphate  (cytosol)
   Genes: hpys:HPSA20_0087

8. Glucosamine-1-Phosphate N-Acetyltransferase (rxn30020_c), EC 2.3.1.157
   D-Glucosamine1-phosphate + Acetyl-CoA → CoA + H+ + N-Acetyl-D-glucosamine1-phosphate  (cytosol)
   Genes: hpys:HPSA20_0712

9. Udp-N-Acetylglucosamine Diphosphorylase (rxn30068_c), EC 2.7.7.23
   N-Acetyl-D-glucosamine1-phosphate + UTP ⇌ PPi + UDP-N-acetylglucosamine  (cytosol)
   Genes: hpys:HPSA20_0712

10. Udp-N-Acetylglucosamine Hydro-Lyase (Inverting; Udp-2-Acetamido-2,6-Dideoxy-Beta-L-Arabino-Hexos-4-Ulose-Forming) (rxn16543_c), EC 4.2.1.115
   UDP-N-acetylglucosamine → UDP-2-acetamido-2,6-dideoxy-beta-L-arabino-4-hexulose + H2O  (cytosol)
   Genes: hpys:HPSA20_0892

11. Phosphoenolpyruvate:Udp-N-Acetyl-D-Glucosamine 1-Carboxyvinyl-Transferase (rxn00461_c), EC 2.5.1.7
   UDP-N-acetylglucosamine + Phosphoenolpyruvate → UDP-N-acetylglucosamine enolpyruvate + Phosphate  (cytosol)
   Genes: hpys:HPSA20_0676

12. UDP-N-acetylmuramate:NADP+ oxidoreductase (rxn02285_c), EC 1.1.1.158, 1.3.1.98
   NADP + UDP-MurNAc ⇌ NADPH + H+ + UDP-N-acetylglucosamine enolpyruvate  (cytosol)
   Genes: hpys:HPSA20_1469

13. UDP-N-acetylmuramate:NADP+ oxidoreductase (rxn02284_c), EC 1.1.1.158, 1.3.1.98
   UDP-MurNAc + NAD ⇌ NADH + H+ + UDP-N-acetylglucosamine enolpyruvate  (cytosol)
   Genes: hpys:HPSA20_1469

14. UDP-2,4-bis(acetamido)-2,4,6-trideoxy-beta-L-altropyranose hydrolase (rxn16675_c), EC 3.6.1.57
   UDP-2,4-bis(acetamido)-2,4,6-trideoxy-beta-L-altropyranose + H2O ⇌ 2,4-Bis(acetamido)-2,4,6-trideoxy-beta-L-altropyranose + UDP  (cytosol)
   Genes: hpys:HPSA20_0362

15. phosphoenolpyruvate:2,4-bis(acetylamino)-2,4,6-trideoxy-beta-L-altropyranose transferase (phosphate-hydrolysing, 2,7-acetylamino-transfering, 2-carboxy-2-oxoethyl-forming) (rxn16682_c), EC 2.5.1.97
   2,4-Bis(acetamido)-2,4,6-trideoxy-beta-L-altropyranose + H2O + Phosphoenolpyruvate → 5,7-Bis(acetylamino)-3,5,7,9-tetradeoxy-L-glycero-alpha-L-manno-2-nonulopyranosonic acid + Phosphate  (cytosol)
   Genes: hpys:HPSA20_0199

16. CTP:pseudaminate cytidylyltransferase (rxn16684_c), EC 2.7.7.81
   5,7-Bis(acetylamino)-3,5,7,9-tetradeoxy-L-glycero-alpha-L-manno-2-nonulopyranosonic acid + CTP → CMP-5,7-diacetamido-3,5,7,9-tetradeoxy-L-glycero-alpha-L-manno-non-2-ulopyranosonate + PPi + H+  (cytosol)
   Genes: hpys:HPSA20_0361